Pathway: Metabolic pathways - Paracoccus zhejiangensis (part 4 of 9)
KEGG pathway pzh01100
Organism: Paracoccus zhejiangensis (Prokaryotes > Bacteria > Alphaproteobacteria > Paracoccus)
Projected from a reference pathway through KEGG orthologs, so not all of it need apply to this organism.

## Tetrahydrofolate biosynthesis, GTP => THF (module M00126, partly present)
(8) 6-(Hydroxymethyl)-7,8-dihydropterin <=> 6-Hydroxymethyl-7,8-dihydropterin diphosphate. ATP + 6-(Hydroxymethyl)-7,8-dihydropterin <=> AMP + 6-Hydroxymethyl-7,8-dihydropterin diphosphate (R03503, EC 2.7.6.3). Catalysed by 2-amino-4-hydroxy-6-hydroxymethyldihydropteridine diphosphokinase: folK (CX676_08090).
(9) From the product of step 7: 6-(Hydroxymethyl)-7,8-dihydropterin <=> Dihydropteroate. 6-(Hydroxymethyl)-7,8-dihydropterin + 4-Aminobenzoate <=> Dihydropteroate + H2O (R03066, EC 2.5.1.15). Catalysed by dihydropteroate synthase: folP (CX676_06030).
(10) From the product of step 8: 6-Hydroxymethyl-7,8-dihydropterin diphosphate <=> Dihydropteroate. 6-Hydroxymethyl-7,8-dihydropterin diphosphate + 4-Aminobenzoate <=> Diphosphate + Dihydropteroate (R03067, EC 2.5.1.15). Catalysed by dihydropteroate synthase: folP.
(11) Dihydropteroate <=> Dihydrofolate. ATP + Dihydropteroate + L-Glutamate <=> ADP + Orthophosphate + Dihydrofolate (R02237, EC 6.3.2.12, 6.3.2.17). Catalysed by dihydrofolate synthase / folylpolyglutamate synthase: CX676_00570.
(12) Dihydrofolate <=> Tetrahydrofolate. Reaction R00936 or R00939. No gene is listed for this step.

## Reductive citrate cycle (Arnon-Buchanan cycle) (module M00173, partly present)
(1) Acetyl-CoA <=> Pyruvate. Reaction R01196 or R10866. No gene is listed for this step.
(2) Pyruvate <=> Phosphoenolpyruvate. Reaction R00206 (CX676_06010), as in step 2 of module M00169.
(3) Phosphoenolpyruvate <=> Oxaloacetate. Orthophosphate + Oxaloacetate <=> H2O + Phosphoenolpyruvate + CO2 (R00345, EC 4.1.1.31). Catalysed by phosphoenolpyruvate carboxylase: CX676_04815.
Alternative to steps 2-3: Pyruvate <=> Oxaloacetate. ATP + Pyruvate + HCO3- <=> ADP + Orthophosphate + Oxaloacetate (R00344, EC 6.4.1.1). Catalysed by pyruvate carboxylase: CX676_08355.
(4) Oxaloacetate <=> (S)-Malate. Reaction R00342 (mdh), as in step 10 of module M00009.
(5) (S)-Malate <=> Fumarate. Reaction R01082 (fumC), as in step 9 of module M00009.
(6) Fumarate <=> Succinate. Reaction R02164 (CX676_05505, CX676_05485, sdhC, CX676_05510), as in step 8 of module M00009.
(7) Succinate <=> Succinyl-CoA. Reaction R00405 (CX676_02455, CX676_02460), as in step 7 of module M00009.
(8) Succinyl-CoA <=> 2-Oxoglutarate. Reaction R01197. No gene is listed for this step.
(9) 2-Oxoglutarate <=> Isocitrate. Reaction R00267 (CX676_09140), as in step 3 of module M00009.
(10) Isocitrate <=> cis-Aconitate. Reaction R01900 (CX676_15400, acnA), as in step 2 of module M00009.
(11) cis-Aconitate <=> Citrate. Reaction R01325 (CX676_15400, acnA), as in step 2 of module M00009.
(12) Citrate <=> (3S)-Citryl-CoA. Reaction R01322. No gene is listed for this step.
(13) (3S)-Citryl-CoA <=> Oxaloacetate + Acetyl-CoA. Reaction R00354. No gene is listed for this step.

## Cobalamin biosynthesis, anaerobic, uroporphyrinogen III => sirohydrochlorin => cobyrinate a,c-diamide (module M00924, partly present)
(1) Uroporphyrinogen III <=> Precorrin 2. Reaction R03194 (cobA), as in step 1 of module M00925.
(2) Precorrin 2 <=> Sirohydrochlorin. Reaction R03947. No gene is listed for this step.
(3) Sirohydrochlorin <=> Cobalt-sirohydrochlorin. Reaction R05807. No gene is listed for this step.
(4) Cobalt-sirohydrochlorin <=> Cobalt-factor III. Cobalt-sirohydrochlorin + S-Adenosyl-L-methionine <=> Cobalt-factor III + S-Adenosyl-L-homocysteine (R05808, EC 2.1.1.151). Catalysed by precorrin-2/cobalt-factor-2 C20-methyltransferase: CX676_19970.
(5) Cobalt-factor III <=> Cobalt-precorrin 4. S-Adenosyl-L-methionine + Cobalt-factor III + Reduced acceptor <=> S-Adenosyl-L-homocysteine + Cobalt-precorrin 4 + Acceptor (R11580, EC 2.1.1.272). Catalysed by precorrin-3B C17-methyltransferase / cobalt-factor III methyltransferase: cobJ.
(6) Cobalt-precorrin 4 <=> Cobalt-precorrin 5A. Cobalt-precorrin 4 + S-Adenosyl-L-methionine <=> Cobalt-precorrin 5A + S-Adenosyl-L-homocysteine (R05810, EC 2.1.1.271). Catalysed by precorrin-4/cobalt-precorrin-4 C11-methyltransferase: cobM.
(7) Cobalt-precorrin 5A <=> Cobalt-precorrin 5B. Cobalt-precorrin 5A + H2O <=> Cobalt-precorrin 5B + Acetaldehyde (R07772, EC 3.7.1.12). Catalysed by cobalt-precorrin 5A hydrolase: CX676_19990.
(8) Cobalt-precorrin 5B <=> Cobalt-precorrin 6. Reaction R07773. No gene is listed for this step.
(9) Cobalt-precorrin 6 <=> Cobalt-dihydro-precorrin 6. Cobalt-precorrin 6 + NADH + H+ <=> Cobalt-dihydro-precorrin 6 + NAD+ (R05812, EC 1.3.1.106). Catalysed by precorrin-6A/cobalt-precorrin-6A reductase: CX676_19980.
(10) Cobalt-dihydro-precorrin 6 <=> Cobalt-precorrin 7. Cobalt-dihydro-precorrin 6 + S-Adenosyl-L-methionine <=> Cobalt-precorrin 7 + S-Adenosyl-L-homocysteine + CO2 (R07774, EC 2.1.1.196). Catalysed by precorrin-6B C5,15-methyltransferase / cobalt-precorrin-6B C5,C15-methyltransferase: CX676_19985.
(11) Cobalt-precorrin 7 <=> Cobalt-precorrin 8. Cobalt-precorrin 7 + S-Adenosyl-L-methionine <=> Cobalt-precorrin 8 + S-Adenosyl-L-homocysteine (R07775, EC 2.1.1.289). Catalysed by precorrin-6B C5,15-methyltransferase / cobalt-precorrin-6B C5,C15-methyltransferase: CX676_19985.
(12) Cobalt-precorrin 8 <=> Cobyrinate (R05814, EC 5.4.99.60). Catalysed by precorrin-8X/cobalt-precorrin-8 methylmutase: CX676_19965.
(13) Cobyrinate <=> Cob(II)yrinate a,c diamide. Cobyrinate + 2 L-Glutamine + 2 ATP + 2 H2O <=> Cob(II)yrinate a,c diamide + 2 L-Glutamate + 2 ADP + 2 Orthophosphate (R05815, EC 6.3.5.11). Catalysed by cobyrinic acid a,c-diamide synthase: CX676_20000.

## Histidine biosynthesis, PRPP => histidine (module M00026, partly present)
(1) 5-Phospho-alpha-D-ribose 1-diphosphate <=> 1-(5-Phospho-D-ribosyl)-ATP. 1-(5-Phospho-D-ribosyl)-ATP + Diphosphate <=> ATP + 5-Phospho-alpha-D-ribose 1-diphosphate (R01071, EC 2.4.2.17). Catalysed by ATP phosphoribosyltransferase: CX676_01580; ATP phosphoribosyltransferase regulatory subunit: CX676_01585.
(2) 1-(5-Phospho-D-ribosyl)-ATP <=> Phosphoribosyl-AMP. 1-(5-Phospho-D-ribosyl)-ATP + H2O <=> Phosphoribosyl-AMP + Diphosphate (R04035, EC 3.6.1.31). Catalysed by phosphoribosyl-ATP pyrophosphohydrolase: CX676_03390.
(3) Phosphoribosyl-AMP <=> 5-(5-Phospho-D-ribosylaminoformimino)-1-(5-phosphoribosyl)-imidazole-4-carboxamide. Phosphoribosyl-AMP + H2O <=> 5-(5-Phospho-D-ribosylaminoformimino)-1-(5-phosphoribosyl)-imidazole-4-carboxamide (R04037, EC 3.5.4.19). Catalysed by phosphoribosyl-AMP cyclohydrolase: CX676_04410.
(4) 5-(5-Phospho-D-ribosylaminoformimino)-1-(5-phosphoribosyl)-imidazole-4-carboxamide <=> N-(5'-Phospho-D-1'-ribulosylformimino)-5-amino-1-(5''-phospho-D-ribosyl)-4-imidazolecarboxamide (R04640, EC 5.3.1.16). Catalysed by phosphoribosylformimino-5-aminoimidazole carboxamide ribotide isomerase: CX676_03405.
(5) N-(5'-Phospho-D-1'-ribulosylformimino)-5-amino-1-(5''-phospho-D-ribosyl)-4-imidazolecarboxamide <=> D-erythro-1-(Imidazol-4-yl)glycerol 3-phosphate. N-(5'-Phospho-D-1'-ribulosylformimino)-5-amino-1-(5''-phospho-D-ribosyl)-4-imidazolecarboxamide + L-Glutamine <=> D-erythro-1-(Imidazol-4-yl)glycerol 3-phosphate + 1-(5'-Phosphoribosyl)-5-amino-4-imidazolecarboxamide + L-Glutamate (R04558, EC 4.3.2.10). Catalysed by imidazole glycerol-phosphate synthase subunit HisF: CX676_03395; imidazole glycerol-phosphate synthase subunit HisH: CX676_01940.
(6) D-erythro-1-(Imidazol-4-yl)glycerol 3-phosphate <=> 3-(Imidazol-4-yl)-2-oxopropyl phosphate. D-erythro-1-(Imidazol-4-yl)glycerol 3-phosphate <=> 3-(Imidazol-4-yl)-2-oxopropyl phosphate + H2O (R03457, EC 4.2.1.19). Catalysed by imidazoleglycerol-phosphate dehydratase: CX676_01945.
(7) 3-(Imidazol-4-yl)-2-oxopropyl phosphate <=> L-Histidinol phosphate. L-Histidinol phosphate + 2-Oxoglutarate <=> 3-(Imidazol-4-yl)-2-oxopropyl phosphate + L-Glutamate (R03243, EC 2.6.1.9). Catalysed by histidinol-phosphate aminotransferase: CX676_05195, CX676_07420.
(8) L-Histidinol phosphate <=> L-Histidinol. Reaction R03013. No gene is listed for this step.
(9) L-Histidinol <=> L-Histidinal. L-Histidinol + NAD+ <=> L-Histidinal + NADH + H+ (R03012, EC 1.1.1.23). Catalysed by histidinol dehydrogenase: hisD (CX676_07295).
(10) L-Histidinal <=> L-Histidine. L-Histidinal + H2O + NAD+ <=> L-Histidine + NADH + H+ (R01163, EC 1.1.1.23). Catalysed by histidinol dehydrogenase: hisD.

## Formaldehyde assimilation, serine pathway (module M00346, partly present)
(1) Glycine <=> L-Serine. Reaction R00945 (glyA, CX676_03890), as in step 1 of module M00140.
(2) L-Serine <=> Hydroxypyruvate. L-Serine + Glyoxylate <=> Hydroxypyruvate + Glycine (R00588, EC 2.6.1.45). Catalysed by alanine-glyoxylate transaminase / serine-glyoxylate transaminase / serine-pyruvate transaminase: CX676_11970, CX676_17825.
(3) Hydroxypyruvate <=> D-Glycerate. D-Glycerate + NAD+ <=> Hydroxypyruvate + NADH + H+ (R01388, EC 1.1.1.26, 1.1.1.81). Catalysed by glyoxylate reductase: CX676_02700; glyoxylate/hydroxypyruvate reductase: CX676_08110.
(4) D-Glycerate <=> 2-Phospho-D-glycerate. D-Glycerate + ATP <=> 2-Phospho-D-glycerate + ADP (R08572, EC 2.7.1.165). Catalysed by glycerate 2-kinase: CX676_00190, CX676_04840, CX676_18845.
(5) 2-Phospho-D-glycerate <=> Phosphoenolpyruvate. Reaction R00658 (CX676_04685), as in step 9 of module M00001.
(6) Phosphoenolpyruvate <=> Oxaloacetate. Reaction R00345 (CX676_04815), as in step 3 of module M00173.
(7) Oxaloacetate <=> (S)-Malate. Reaction R00342 (mdh), as in step 10 of module M00009.
(8) (S)-Malate <=> L-Malyl-CoA. ATP + (S)-Malate + CoA <=> ADP + Orthophosphate + L-Malyl-CoA (R01256, EC 6.2.1.9). Catalysed by malate-CoA ligase subunit alpha: CX676_04825; malate-CoA ligase subunit beta: CX676_04830.
(9) L-Malyl-CoA <=> Glyoxylate. Reaction R00473 (CX676_04845, CX676_15565), as in step 10 of module M00373.
(10) Glyoxylate <=> Glycine. Reaction R00588 (CX676_11970, CX676_17825), as in step 2 of module M00346.

## KDO2-lipid A biosynthesis, Raetz pathway, LpxL-LpxM type (module M00060, partly present)
(1) UDP-N-acetyl-alpha-D-glucosamine <=> UDP-3-O-(3-hydroxytetradecanoyl)-N-acetylglucosamine. (3R)-3-Hydroxytetradecanoyl-[acyl-carrier protein] + UDP-N-acetyl-alpha-D-glucosamine <=> Acyl-carrier protein + UDP-3-O-(3-hydroxytetradecanoyl)-N-acetylglucosamine (R04567, EC 2.3.1.129). Catalysed by UDP-N-acetylglucosamine acyltransferase: CX676_05325.
(2) UDP-3-O-(3-hydroxytetradecanoyl)-N-acetylglucosamine <=> UDP-3-O-(3-hydroxytetradecanoyl)-D-glucosamine. UDP-3-O-(3-hydroxytetradecanoyl)-N-acetylglucosamine + H2O <=> UDP-3-O-(3-hydroxytetradecanoyl)-D-glucosamine + Acetate (R04587, EC 3.5.1.108). Catalysed by UDP-3-O-[3-hydroxymyristoyl] N-acetylglucosamine deacetylase: CX676_09450.
(3) UDP-3-O-(3-hydroxytetradecanoyl)-D-glucosamine <=> UDP-2,3-bis(3-hydroxytetradecanoyl)glucosamine. UDP-3-O-(3-hydroxytetradecanoyl)-D-glucosamine + (3R)-3-Hydroxytetradecanoyl-[acyl-carrier protein] <=> UDP-2,3-bis(3-hydroxytetradecanoyl)glucosamine + Acyl-carrier protein (R04550, EC 2.3.1.191). Catalysed by UDP-3-O-[3-hydroxymyristoyl] glucosamine N-acyltransferase: CX676_04200.
(4) UDP-2,3-bis(3-hydroxytetradecanoyl)glucosamine <=> Lipid X. UDP-2,3-bis(3-hydroxytetradecanoyl)glucosamine + H2O <=> UMP + Lipid X (R04549, EC 3.6.1.54). Catalysed by UDP-2,3-diacylglucosamine hydrolase: CX676_05320.
(5) UDP-2,3-bis(3-hydroxytetradecanoyl)glucosamine + Lipid X <=> Lipid A disaccharide. UDP-2,3-bis(3-hydroxytetradecanoyl)glucosamine + Lipid X <=> UDP + Lipid A disaccharide (R04606, EC 2.4.1.182). Catalysed by lipid-A-disaccharide synthase: lpxB (CX676_05315).
(6) Lipid A disaccharide <=> 2,3,2'3'-Tetrakis(3-hydroxytetradecanoyl)-D-glucosaminyl-1,6-beta-D-glucosamine 1,4'-bisphosphate. ATP + Lipid A disaccharide <=> ADP + 2,3,2'3'-Tetrakis(3-hydroxytetradecanoyl)-D-glucosaminyl-1,6-beta-D-glucosamine 1,4'-bisphosphate (R04657, EC 2.7.1.130). Catalysed by tetraacyldisaccharide 4'-kinase: CX676_17080.
(7) 2,3,2'3'-Tetrakis(3-hydroxytetradecanoyl)-D-glucosaminyl-1,6-beta-D-glucosamine 1,4'-bisphosphate <=> 3-Deoxy-D-manno-octulosonyl-lipid IV(A). 2,3,2'3'-Tetrakis(3-hydroxytetradecanoyl)-D-glucosaminyl-1,6-beta-D-glucosamine 1,4'-bisphosphate + CMP-3-deoxy-D-manno-octulosonate <=> 3-Deoxy-D-manno-octulosonyl-lipid IV(A) + CMP (R04658, EC 2.4.99.12). Catalysed by 3-deoxy-D-manno-octulosonic-acid transferase: CX676_15515, CX676_17085.
(8) 3-Deoxy-D-manno-octulosonyl-lipid IV(A) <=> KDO2-lipid IVA. 3-Deoxy-D-manno-octulosonyl-lipid IV(A) + CMP-3-deoxy-D-manno-octulosonate <=> KDO2-lipid IVA + CMP (R05074, EC 2.4.99.13). Catalysed by 3-deoxy-D-manno-octulosonic-acid transferase: CX676_15515, CX676_17085.
(9) KDO2-lipid IVA <=> Lauroyl-KDO2-lipid IV(A). Dodecanoyl-[acyl-carrier protein] + KDO2-lipid IVA <=> Lauroyl-KDO2-lipid IV(A) + Acyl-carrier protein (R05146, EC 2.3.1.241). Catalysed by Kdo2-lipid IVA lauroyltransferase/acyltransferase: CX676_02535.
(10) Lauroyl-KDO2-lipid IV(A) <=> KDO2-lipid A. Reaction R05075. No gene is listed for this step.

## Heme biosynthesis, plants and bacteria, glutamate => heme (module M00121, partly present)
(1) L-Glutamate <=> L-Glutamyl-tRNA(Glu). tRNA(Glu) + L-Glutamate + ATP <=> L-Glutamyl-tRNA(Glu) + Diphosphate + AMP (R05578, EC 6.1.1.17). Catalysed by glutamyl-tRNA synthetase: CX676_00790, CX676_09795.
(2) L-Glutamyl-tRNA(Glu) <=> (S)-4-Amino-5-oxopentanoate. Reaction R04109. No gene is listed for this step.
(3) (S)-4-Amino-5-oxopentanoate <=> 5-Aminolevulinate. Reaction R02272. No gene is listed for this step.
(4) 5-Aminolevulinate <=> Porphobilinogen. 2 5-Aminolevulinate <=> Porphobilinogen + 2 H2O (R00036, EC 4.2.1.24). Catalysed by porphobilinogen synthase: CX676_07575.
(5) Porphobilinogen <=> Hydroxymethylbilane. 4 Porphobilinogen + H2O <=> Hydroxymethylbilane + 4 Ammonia (R00084, EC 2.5.1.61). Catalysed by hydroxymethylbilane synthase: CX676_06515.
(6) Hydroxymethylbilane <=> Uroporphyrinogen III. Hydroxymethylbilane <=> Uroporphyrinogen III + H2O (R03165, EC 4.2.1.75). Catalysed by uroporphyrinogen-III synthase: CX676_17120.
(7) Uroporphyrinogen III <=> Coproporphyrinogen III. Uroporphyrinogen III <=> Coproporphyrinogen III + 4 CO2 (R03197, EC 4.1.1.37). Catalysed by uroporphyrinogen decarboxylase: CX676_06520.
(8) Coproporphyrinogen III <=> Protoporphyrinogen IX. Coproporphyrinogen III + Oxygen <=> Protoporphyrinogen IX + 2 CO2 + 2 H2O (R03220, EC 1.3.3.3). Catalysed by coproporphyrinogen III oxidase: CX676_01695. Alternatively: Coproporphyrinogen III + 2 S-Adenosyl-L-methionine <=> Protoporphyrinogen IX + 2 CO2 + 2 L-Methionine + 2 5'-Deoxyadenosine (R06895, EC 1.3.98.3). Catalysed by oxygen-independent coproporphyrinogen III oxidase: hemN (CX676_03785).
(9) Protoporphyrinogen IX <=> Protoporphyrin. Protoporphyrinogen IX + 3 Acceptor <=> Protoporphyrin + 3 Reduced acceptor (R12605, EC 1.3.99.-). Catalysed by protoporphyrinogen IX oxidase: CX676_13755.
(10) Protoporphyrin <=> Heme. Protoporphyrin + Fe2+ <=> Heme + 2 H+ (R00310, EC 4.98.1.1). Catalysed by protoporphyrin/coproporphyrin ferrochelatase: CX676_11400.

## Photorespiration (module M00532, partly present)
(1) D-Ribulose 1,5-bisphosphate <=> 2-Phosphoglycolate + 3-Phospho-D-glycerate. Reaction R03140. No gene is listed for this step.
(2) 2-Phosphoglycolate <=> Glycolate. 2-Phosphoglycolate + H2O <=> Glycolate + Orthophosphate (R01334, EC 3.1.3.18). Catalysed by phosphoglycolate phosphatase: CX676_00430, gph (CX676_04600), CX676_19155.
(3) Glycolate + Oxygen <=> Glyoxylate + Hydrogen peroxide (R00475, EC 1.1.3.15). Catalysed by glycolate dehydrogenase FAD-linked subunit: CX676_20405; glycolate dehydrogenase FAD-binding subunit: CX676_20400; glycolate dehydrogenase iron-sulfur subunit: CX676_20395.
(4) Hydrogen peroxide => Oxygen. 2 Hydrogen peroxide <=> Oxygen + 2 H2O (R00009, EC 1.11.1.6). Catalysed by catalase: CX676_21720.
(5) From the product of step 3: Glyoxylate + L-Glutamate <=> 2-Oxoglutarate + Glycine. Glycine + 2-Oxoglutarate <=> Glyoxylate + L-Glutamate (R00372, EC 2.6.1.44). Catalysed by alanine-glyoxylate transaminase / serine-glyoxylate transaminase / serine-pyruvate transaminase: CX676_11970, CX676_17825.
Alternative to step 5: Glyoxylate <=> Glycine. L-Alanine + Glyoxylate <=> Pyruvate + Glycine (R00369, EC 2.6.1.44). Catalysed by alanine-glyoxylate transaminase / serine-glyoxylate transaminase / serine-pyruvate transaminase: CX676_11970, CX676_17825.
(6) Glycine <=> L-Serine. Reaction R00945 (glyA, CX676_03890), as in step 1 of module M00140.
(7) L-Serine + Glyoxylate <=> Hydroxypyruvate + Glycine. Reaction R00588 (CX676_11970, CX676_17825), as in step 2 of module M00346.
(8) Hydroxypyruvate <=> D-Glycerate. Reaction R01388 (CX676_02700, CX676_08110), as in step 3 of module M00346. Alternatively: D-Glycerate + NADP+ <=> Hydroxypyruvate + NADPH + H+ (R01392, EC 1.1.1.79, 1.1.1.81). Catalysed by glyoxylate/hydroxypyruvate reductase: CX676_08110.
(9) D-Glycerate <=> 3-Phospho-D-glycerate. Reaction R01514. No gene is listed for this step.
(10) From the product of step 7: Glycine <=> Ammonia. Reaction R01221 (gcvP, lpdA, CX676_01720, CX676_01775, gcvT, gcvH), as in step 4 of module M00621.

## Phenylacetate degradation, phenylaxetate => acetyl-CoA/succinyl-CoA (module M00878, partly present)
(1) Phenylacetic acid <=> Phenylacetyl-CoA. ATP + Phenylacetic acid + CoA <=> AMP + Diphosphate + Phenylacetyl-CoA (R02539, EC 6.2.1.30). Catalysed by phenylacetate-CoA ligase: paaF (CX676_20180).
(2) Phenylacetyl-CoA <=> 2-(1,2-Epoxy-1,2-dihydrophenyl)acetyl-CoA. Phenylacetyl-CoA + Oxygen + NADPH + H+ <=> 2-(1,2-Epoxy-1,2-dihydrophenyl)acetyl-CoA + H2O + NADP+ (R09838, EC 1.14.13.149). Catalysed by ring-1,2-phenylacetyl-CoA epoxidase subunit PaaA: CX676_20135, CX676_20160; ring-1,2-phenylacetyl-CoA epoxidase subunit PaaB: CX676_20140; ring-1,2-phenylacetyl-CoA epoxidase subunit PaaC: paaI (CX676_20145); ring-1,2-phenylacetyl-CoA epoxidase subunit PaaD: paaJ (CX676_20150); ring-1,2-phenylacetyl-CoA epoxidase subunit PaaE: paaK (CX676_20155).
(3) 2-(1,2-Epoxy-1,2-dihydrophenyl)acetyl-CoA <=> 2-Oxepin-2(3H)-ylideneacetyl-CoA (R09837, EC 5.3.3.18). Catalysed by 2-(1,2-epoxy-1,2-dihydrophenyl)acetyl-CoA isomerase: CX676_07040, paaB (CX676_20190), CX676_20635.
(4) 2-Oxepin-2(3H)-ylideneacetyl-CoA <=> 3-Oxo-5,6-dehydrosuberyl-CoA semialdehyde. 2-Oxepin-2(3H)-ylideneacetyl-CoA + H2O <=> 3-Oxo-5,6-dehydrosuberyl-CoA semialdehyde (R09836, EC 3.3.2.12). Catalysed by oxepin-CoA hydrolase / 3-oxo-5,6-dehydrosuberyl-CoA semialdehyde dehydrogenase: CX676_20165.
(5) 3-Oxo-5,6-dehydrosuberyl-CoA semialdehyde <=> 3-Oxo-5,6-dehydrosuberyl-CoA. 3-Oxo-5,6-dehydrosuberyl-CoA semialdehyde + NADP+ + H2O <=> 3-Oxo-5,6-dehydrosuberyl-CoA + NADPH + H+ (R09820, EC 1.2.1.91). Catalysed by oxepin-CoA hydrolase / 3-oxo-5,6-dehydrosuberyl-CoA semialdehyde dehydrogenase: CX676_20165.
(6) 3-Oxo-5,6-dehydrosuberyl-CoA <=> 5-Carboxy-2-pentenoyl-CoA. 3-Oxo-5,6-dehydrosuberyl-CoA + CoA <=> 5-Carboxy-2-pentenoyl-CoA + Acetyl-CoA (R09839, EC 2.3.1.223). Catalysed by 2-(1,2-epoxy-1,2-dihydrophenyl)acetyl-CoA isomerase: CX676_07040, paaB, CX676_20635.
(7) 5-Carboxy-2-pentenoyl-CoA <=> (3S)-3-Hydroxyadipyl-CoA. 5-Carboxy-2-pentenoyl-CoA + H2O <=> (3S)-3-Hydroxyadipyl-CoA (R06942, EC 4.2.1.17). Catalysed by 3-hydroxyacyl-CoA dehydrogenase / enoyl-CoA hydratase / 3-hydroxybutyryl-CoA epimerase: CX676_09725.
(8) (3S)-3-Hydroxyadipyl-CoA <=> 3-Oxoadipyl-CoA. (3S)-3-Hydroxyadipyl-CoA + NAD+ <=> 3-Oxoadipyl-CoA + NADH + H+ (R06941, EC 1.1.1.157, 1.1.1.35). Catalysed by 3-hydroxybutyryl-CoA dehydrogenase: CX676_11365; 3-hydroxyacyl-CoA dehydrogenase / enoyl-CoA hydratase / 3-hydroxybutyryl-CoA epimerase: CX676_09725.
(9) 3-Oxoadipyl-CoA <=> Succinyl-CoA. Succinyl-CoA + Acetyl-CoA <=> CoA + 3-Oxoadipyl-CoA (R00829, EC 2.3.1.16). Catalysed by acetyl-CoA acyltransferase: CX676_20655.

## Riboflavin biosynthesis, plants and bacteria, GTP => riboflavin/FMN/FAD (module M00125, partly present)
(1) GTP <=> 2,5-Diamino-6-(5-phospho-D-ribosylamino)pyrimidin-4(3H)-one. GTP + 4 H2O <=> Formate + 2,5-Diamino-6-(5-phospho-D-ribosylamino)pyrimidin-4(3H)-one + 2 Orthophosphate (R00425, EC 3.5.4.25). Catalysed by GTP cyclohydrolase II: ribA (CX676_14350); 3,4-dihydroxy 2-butanone 4-phosphate synthase / GTP cyclohydrolase II: ribB (CX676_04525).
(2) 2,5-Diamino-6-(5-phospho-D-ribosylamino)pyrimidin-4(3H)-one <=> 5-Amino-6-(5'-phosphoribosylamino)uracil. 2,5-Diamino-6-(5-phospho-D-ribosylamino)pyrimidin-4(3H)-one + H2O <=> 5-Amino-6-(5'-phosphoribosylamino)uracil + Ammonia (R03459, EC 3.5.4.26). Catalysed by diaminohydroxyphosphoribosylaminopyrimidine deaminase / 5-amino-6-(5-phosphoribosylamino)uracil reductase: ribD (CX676_04495).
(3) 5-Amino-6-(5'-phosphoribosylamino)uracil <=> 5-Amino-6-(5'-phospho-D-ribitylamino)uracil. 5-Amino-6-(5'-phospho-D-ribitylamino)uracil + NADP+ <=> 5-Amino-6-(5'-phosphoribosylamino)uracil + NADPH + H+ (R03458, EC 1.1.1.193). Catalysed by diaminohydroxyphosphoribosylaminopyrimidine deaminase / 5-amino-6-(5-phosphoribosylamino)uracil reductase: ribD.
(4) 5-Amino-6-(5'-phospho-D-ribitylamino)uracil <=> 5-Amino-6-(1-D-ribitylamino)uracil. Reaction R07280. No gene is listed for this step.
(5) New starting compound: D-Ribulose 5-phosphate <=> L-3,4-Dihydroxybutan-2-one 4-phosphate. D-Ribulose 5-phosphate <=> L-3,4-Dihydroxybutan-2-one 4-phosphate + Formate (R07281, EC 4.1.99.12). Catalysed by 3,4-dihydroxy 2-butanone 4-phosphate synthase / GTP cyclohydrolase II: ribB.
(6) 5-Amino-6-(1-D-ribitylamino)uracil + L-3,4-Dihydroxybutan-2-one 4-phosphate <=> 6,7-Dimethyl-8-(D-ribityl)lumazine. 5-Amino-6-(1-D-ribitylamino)uracil + L-3,4-Dihydroxybutan-2-one 4-phosphate <=> 6,7-Dimethyl-8-(D-ribityl)lumazine + 2 H2O + Orthophosphate (R04457, EC 2.5.1.78). Catalysed by 6,7-dimethyl-8-ribityllumazine synthase: CX676_04530.
(7) 6,7-Dimethyl-8-(D-ribityl)lumazine <=> Riboflavin. 2 6,7-Dimethyl-8-(D-ribityl)lumazine <=> Riboflavin + 5-Amino-6-(1-D-ribitylamino)uracil (R00066, EC 2.5.1.9). Catalysed by riboflavin synthase: CX676_04515.
(8) Riboflavin <=> FMN. ATP + Riboflavin <=> ADP + FMN (R00549, EC 2.7.1.26). Catalysed by riboflavin kinase / FMN adenylyltransferase: CX676_02980.
(9) FMN <=> FAD. ATP + FMN <=> Diphosphate + FAD (R00161, EC 2.7.7.2). Catalysed by riboflavin kinase / FMN adenylyltransferase: CX676_02980.

## Deoxyribonucleotide biosynthesis, ADP/GDP/CDP/UDP => dATP/dGTP/dCTP/dUTP (module M00053, partly present)
(1) ADP <=> dADP. dADP + Thioredoxin disulfide + H2O <=> Thioredoxin + ADP (R02017, EC 1.17.4.1). Catalysed by ribonucleoside-diphosphate reductase alpha chain: CX676_06255, CX676_07920.
(2) dADP <=> dATP. ATP + dADP <=> ADP + dATP (R01137, EC 2.7.4.6). Catalysed by nucleoside-diphosphate kinase: CX676_07540.
(3) New starting compound: GDP <=> dGDP. dGDP + Thioredoxin disulfide + H2O <=> GDP + Thioredoxin (R02019, EC 1.17.4.1). Catalysed by ribonucleoside-diphosphate reductase alpha chain: CX676_06255, CX676_07920.
(4) dGDP <=> dGTP. ATP + dGDP <=> ADP + dGTP (R01857, EC 2.7.4.6). Catalysed by nucleoside-diphosphate kinase: CX676_07540.
(5) New starting compound: CDP <=> dCDP. dCDP + Thioredoxin disulfide + H2O <=> Thioredoxin + CDP (R02024, EC 1.17.4.1). Catalysed by ribonucleoside-diphosphate reductase alpha chain: CX676_06255, CX676_07920.
(6) dCDP <=> dCTP. ATP + dCDP <=> ADP + dCTP (R02326, EC 2.7.4.6). Catalysed by nucleoside-diphosphate kinase: CX676_07540.
(7) New starting compound: UDP <=> dUDP. dUDP + Thioredoxin disulfide + H2O <=> Thioredoxin + UDP (R02018, EC 1.17.4.1). Catalysed by ribonucleoside-diphosphate reductase alpha chain: CX676_06255, CX676_07920.
(8) dUDP <=> dUTP. ATP + dUDP <=> ADP + dUTP (R02331, EC 2.7.4.6). Catalysed by nucleoside-diphosphate kinase: CX676_07540.

## C5 isoprenoid biosynthesis, non-mevalonate pathway (module M00096, partly present)
(1) D-Glyceraldehyde 3-phosphate + Pyruvate <=> 1-Deoxy-D-xylulose 5-phosphate. Pyruvate + D-Glyceraldehyde 3-phosphate <=> 1-Deoxy-D-xylulose 5-phosphate + CO2 (R05636, EC 2.2.1.7). Catalysed by 1-deoxy-D-xylulose-5-phosphate synthase: dxs (CX676_10325).
(2) 1-Deoxy-D-xylulose 5-phosphate <=> 2-C-Methyl-D-erythritol 4-phosphate. 2-C-Methyl-D-erythritol 4-phosphate + NADP+ <=> 1-Deoxy-D-xylulose 5-phosphate + NADPH + H+ (R05688, EC 1.1.1.267). Catalysed by 1-deoxy-D-xylulose-5-phosphate reductoisomerase: CX676_05000.
(3) 2-C-Methyl-D-erythritol 4-phosphate <=> 4-(Cytidine 5'-diphospho)-2-C-methyl-D-erythritol. 2-C-Methyl-D-erythritol 4-phosphate + CTP <=> 4-(Cytidine 5'-diphospho)-2-C-methyl-D-erythritol + Diphosphate (R05633, EC 2.7.7.60). Catalysed by 2-C-methyl-D-erythritol 4-phosphate cytidylyltransferase / 2-C-methyl-D-erythritol 2,4-cyclodiphosphate synthase: CX676_03005.
(4) 4-(Cytidine 5'-diphospho)-2-C-methyl-D-erythritol <=> 2-Phospho-4-(cytidine 5'-diphospho)-2-C-methyl-D-erythritol. 4-(Cytidine 5'-diphospho)-2-C-methyl-D-erythritol + ATP <=> 2-Phospho-4-(cytidine 5'-diphospho)-2-C-methyl-D-erythritol + ADP (R05634, EC 2.7.1.148). Catalysed by 4-diphosphocytidyl-2-C-methyl-D-erythritol kinase: CX676_12145.
(5) 2-Phospho-4-(cytidine 5'-diphospho)-2-C-methyl-D-erythritol <=> 2-C-Methyl-D-erythritol 2,4-cyclodiphosphate. 2-Phospho-4-(cytidine 5'-diphospho)-2-C-methyl-D-erythritol <=> 2-C-Methyl-D-erythritol 2,4-cyclodiphosphate + CMP (R05637, EC 4.6.1.12). Catalysed by 2-C-methyl-D-erythritol 4-phosphate cytidylyltransferase / 2-C-methyl-D-erythritol 2,4-cyclodiphosphate synthase: CX676_03005.
(6) 2-C-Methyl-D-erythritol 2,4-cyclodiphosphate <=> 1-Hydroxy-2-methyl-2-butenyl 4-diphosphate. 2-C-Methyl-D-erythritol 2,4-cyclodiphosphate + 2 Reduced ferredoxin <=> 1-Hydroxy-2-methyl-2-butenyl 4-diphosphate + H2O + 2 Oxidized ferredoxin (R08689, EC 1.17.7.1). Catalysed by (E)-4-hydroxy-3-methylbut-2-enyl-diphosphate synthase: CX676_06960. Alternatively: 1-Hydroxy-2-methyl-2-butenyl 4-diphosphate + H2O + Oxidized flavodoxin <=> 2-C-Methyl-D-erythritol 2,4-cyclodiphosphate + Reduced flavodoxin (R10859, EC 1.17.7.3). Catalysed by (E)-4-hydroxy-3-methylbut-2-enyl-diphosphate synthase: CX676_06960.
(7) 1-Hydroxy-2-methyl-2-butenyl 4-diphosphate <=> Isopentenyl diphosphate. 1-Hydroxy-2-methyl-2-butenyl 4-diphosphate + 2 Reduced ferredoxin + 2 H+ <=> Isopentenyl diphosphate + 2 Oxidized ferredoxin + H2O (R05884, EC 1.17.7.4). Catalysed by 4-hydroxy-3-methylbut-2-en-1-yl diphosphate reductase: CX676_08075.
(8) Isopentenyl diphosphate <=> Dimethylallyl diphosphate. Reaction R01123. No gene is listed for this step.

## Pimeloyl-ACP biosynthesis, BioC-BioH pathway, malonyl-ACP => pimeloyl-ACP (module M00572, partly present)
(1) Malonyl-[acyl-carrier protein] <=> Malonyl-[acp] methyl ester. Reaction R09543. No gene is listed for this step.
(2) Malonyl-[acp] methyl ester <=> 3-Ketoglutaryl-[acp] methyl ester. Malonyl-[acp] methyl ester + Malonyl-[acyl-carrier protein] <=> 3-Ketoglutaryl-[acp] methyl ester + CO2 + Acyl-carrier protein (R10115, EC 2.3.1.179, 2.3.1.41). Catalysed by 3-oxoacyl-[acyl-carrier-protein] synthase I: CX676_02635, CX676_19605; 3-oxoacyl-[acyl-carrier-protein] synthase II: fabF.
(3) 3-Ketoglutaryl-[acp] methyl ester <=> 3-Hydroxyglutaryl-[acp] methyl ester. 3-Ketoglutaryl-[acp] methyl ester + NADPH + H+ <=> 3-Hydroxyglutaryl-[acp] methyl ester + NADP+ (R10116, EC 1.1.1.100). Catalysed by 3-oxoacyl-[acyl-carrier protein] reductase: CX676_05905, CX676_07525, fabG, CX676_14225, CX676_20310.
(4) 3-Hydroxyglutaryl-[acp] methyl ester <=> Enoylglutaryl-[acp] methyl ester. 3-Hydroxyglutaryl-[acp] methyl ester <=> Enoylglutaryl-[acp] methyl ester + H2O (R10117, EC 4.2.1.59). Catalysed by 3-hydroxyacyl-[acyl-carrier-protein] dehydratase: fabZ.
(5) Enoylglutaryl-[acp] methyl ester <=> Glutaryl-[acp] methyl ester. Enoylglutaryl-[acp] methyl ester + NADPH + H+ <=> Glutaryl-[acp] methyl ester + NADP+ (R10118, EC 1.3.1.10). Catalysed by enoyl-[acyl-carrier protein] reductase I: CX676_02630, CX676_06440.
(6) Glutaryl-[acp] methyl ester <=> 3-Ketopimeloyl-[acp] methyl ester. Glutaryl-[acp] methyl ester + Malonyl-[acyl-carrier protein] <=> 3-Ketopimeloyl-[acp] methyl ester + CO2 + Acyl-carrier protein (R10119, EC 2.3.1.179, 2.3.1.41). Catalysed by 3-oxoacyl-[acyl-carrier-protein] synthase I: CX676_02635, CX676_19605; 3-oxoacyl-[acyl-carrier-protein] synthase II: fabF.
(7) 3-Ketopimeloyl-[acp] methyl ester <=> 3-Hydroxypimeloyl-[acp] methyl ester. 3-Ketopimeloyl-[acp] methyl ester + NADPH + H+ <=> 3-Hydroxypimeloyl-[acp] methyl ester + NADP+ (R10120, EC 1.1.1.100). Catalysed by 3-oxoacyl-[acyl-carrier protein] reductase: CX676_05905, CX676_07525, fabG, CX676_14225, CX676_20310.
(8) 3-Hydroxypimeloyl-[acp] methyl ester <=> Enoylpimeloyl-[acp] methyl ester. 3-Hydroxypimeloyl-[acp] methyl ester <=> Enoylpimeloyl-[acp] methyl ester + H2O (R10121, EC 4.2.1.59). Catalysed by 3-hydroxyacyl-[acyl-carrier-protein] dehydratase: fabZ.
(9) Enoylpimeloyl-[acp] methyl ester <=> Pimeloyl-[acyl-carrier protein] methyl ester. Enoylpimeloyl-[acp] methyl ester + NADPH + H+ <=> Pimeloyl-[acyl-carrier protein] methyl ester + NADP+ (R10122, EC 1.3.1.10). Catalysed by enoyl-[acyl-carrier protein] reductase I: CX676_02630, CX676_06440.
(10) Pimeloyl-[acyl-carrier protein] methyl ester <=> Pimeloyl-[acyl-carrier protein]. Reaction R09725. No gene is listed for this step.

## Methionine biosynthesis, aspartate => homoserine => methionine (module M00017, partly present)
(1) L-Aspartate <=> 4-Phospho-L-aspartate. Reaction R00480 (CX676_15500), as in step 1 of module M00016.
(2) 4-Phospho-L-aspartate <=> L-Aspartate 4-semialdehyde. Reaction R02291 (CX676_14155), as in step 2 of module M00016.
(3) L-Aspartate 4-semialdehyde <=> L-Homoserine. L-Homoserine + NAD+ <=> L-Aspartate 4-semialdehyde + NADH + H+ (R01773, EC 1.1.1.3). Catalysed by homoserine dehydrogenase: CX676_02545. Alternatively: L-Homoserine + NADP+ <=> L-Aspartate 4-semialdehyde + NADPH + H+ (R01775, EC 1.1.1.3). Catalysed by homoserine dehydrogenase: CX676_02545.
(4) L-Homoserine <=> O-Succinyl-L-homoserine. Succinyl-CoA + L-Homoserine <=> CoA + O-Succinyl-L-homoserine (R01777, EC 2.3.1.46). Catalysed by homoserine O-acetyltransferase/O-succinyltransferase: CX676_06985; homoserine O-succinyltransferase/O-acetyltransferase: CX676_04315.
(5) O-Succinyl-L-homoserine <=> L-Cystathionine. Reaction R03260. No gene is listed for this step.
